Fructose and mannose metabolism in Prevotella copri DSM 18205
Subsystem of EMBL GEMs Prevotella copri DSM 18205, a genome-scale metabolic model of Prevotella copri DSM 18205. It holds 3 reactions and 3 genes.
The model file names no subsystems; reactions are grouped by the subsystem or pathway that their identifiers have in BiGG, VMH, KEGG or MetaCyc, so a group may be only a fragment of its pathway.

- GTP + H+ + D-Mannose 1-phosphate -> GDP-D-mannose + Diphosphate in the cytosol. Mannose 1 phosphate guanylyltransferase (EC 2.7.7.13), encoded by LK433_RS12300 or gmhB.
- H+ [extracellular space] + L-Rhamnose [extracellular space] -> H+ [cytosol] + L-Rhamnose [cytosol]. L-rhamnose transport via proton symport, encoded by LK433_RS05315.
- NAD+ + D-Sorbitol -> D-Fructose + H+ + NADH in the cytosol. D sorbitol dehydrogenase  D fructose producing (EC 1.1.1.15), no gene assigned.